Fatty acid elongation in Thermoproteus tenax (strain ATCC 35583 / NBRC 100435 / JCM 9277 / Kra 1)
Subsystem of Path2Models BMID000000140664, a genome-scale metabolic model of Thermoproteus tenax (strain ATCC 35583 / NBRC 100435 / JCM 9277 / Kra 1). It holds 3 reactions and 7 genes.
The model assigns no subsystems; reactions are grouped by the KEGG pathway of their KEGG reaction, so a group may be only a fragment of its pathway. Arrows are two-way because the pipeline did not curate directions.

reaction | equation | compartment | EC | gene rule | PMID
MNXR343_i: butanoyl-CoA:acetyl-CoA C-butanoyltransferase | CoA + 3-oxohexanoyl-CoA <=> acetyl-CoA(4-) + butanoyl-CoA | intracellular | 2.3.1.155, 2.3.1.16, 2.3.1.9 | TTX_RS02755 or TTX_RS02760 or TTX_RS04280 or TTX_RS04930 or TTX_RS04960 or TTX_RS05360 | -
MNXR1988_i: Palmitoyl-CoA hydrolase | H2O + palmitoyl-CoA <=> H(+) + palmitate + CoA | intracellular | 3.1.2.2, 3.1.2.22 | TTX_RS04940 | -
MNXR1868_i: (S)-Hydroxydecanoyl-CoA hydro-lyase | H2O + trans-dec-2-enoyl-CoA <=> (S)-3-hydroxydecanoyl-CoA | intracellular | 4.2.1.17, 4.2.1.74 | - | -